AGORA2 Escherichia coli KTE172: Transport, periplasmatic (part 3 of 6)
Organism: Escherichia coli KTE172
1086 reactions.

reaction | equation | compartment | EC | gene rule | PMID
Crotonobetaine transport, periplasmatic | crotonobetaine [cytosol] => crotonobetaine [periplasm] | several | - | - | -
Cu2+ diffusion extracellular to periplasm | Cu2+ [extracellular space] <=> Cu2+ [periplasm] | several | - | - | -
Copper transport via ABC system, periplasmatic | ATP [cytosol] + Cu2+ [periplasm] + H2O [cytosol] => ADP [cytosol] + Cu2+ [cytosol] + H+ [cytosol] + phosphate [cytosol] | several | - | - | -
Copper export via ATPase, periplasmatic | ATP [cytosol] + Cu2+ [cytosol] + H2O [cytosol] => ADP [cytosol] + Cu2+ [periplasm] + H+ [cytosol] + phosphate [cytosol] | several | - | - | -
cerivastatin-M1-glucuronide diffusion extracellular to periplasm | cerivastatin-M1-glucuronide [extracellular space] <=> cerivastatin-M1-glucuronide [periplasm] | several | - | - | -
Glucuronate transport in via proton symport cerivastatin-M1-glucuronide, periplasmatic | cerivastatin-M1-glucuronide [periplasm] + H+ [periplasm] => cerivastatin-M1-glucuronide [cytosol] + H+ [cytosol] | several | - | - | -
cerivastatin-M23-glucuronide diffusion extracellular to periplasm | cerivastatin-M23-glucuronide [extracellular space] <=> cerivastatin-M23-glucuronide [periplasm] | several | - | - | -
Glucuronate transport in via proton symport cerivastatin-M23-glucuronide, periplasmatic | cerivastatin-M23-glucuronide [periplasm] + H+ [periplasm] => cerivastatin-M23-glucuronide [cytosol] + H+ [cytosol] | several | - | - | -
Cyanate diffusion extracellular to periplasm | Cyanate [extracellular space] <=> Cyanate [periplasm] | several | - | - | -
Cyanate transport via proton symport, periplasmatic | Cyanate [periplasm] + H+ [periplasm] => Cyanate [cytosol] + H+ [cytosol] | several | - | - | -
Cytidine diffusion extracellular to periplasm | Cytidine [extracellular space] <=> Cytidine [periplasm] | several | - | - | -
cytidine transport in via proton symport, periplasmatic | Cytidine [periplasm] + H+ [periplasm] => Cytidine [cytosol] + H+ [cytosol] | several | - | - | -
Cytidine Transport in via Sodium Symport, periplasmatic | Cytidine [periplasm] + Sodium [periplasm] => Cytidine [cytosol] + Sodium [cytosol] | several | - | - | -
Clonazepam diffusion extracellular to periplasm | Clonazepam [extracellular space] <=> Clonazepam [periplasm] | several | - | - | -
Deaminated Amiodarone Glucuronide (M14) diffusion extracellular to periplasm | Deaminated Amiodarone Glucuronide (M14) [extracellular space] <=> Deaminated Amiodarone Glucuronide (M14) [periplasm] | several | - | - | -
Glucuronate transport in via proton symport Deaminated Amiodarone Glucuronide (M14), periplasmatic | Deaminated Amiodarone Glucuronide (M14) [periplasm] + H+ [periplasm] => Deaminated Amiodarone Glucuronide (M14) [cytosol] + H+ [cytosol] | several | - | - | -
beta-glucuronidase reaction product export Deaminated Amiodarone (M5), periplasmatic | Deaminated Amiodarone (M5) [cytosol] => Deaminated Amiodarone (M5) [periplasm] | several | - | - | -
Deaminated Amiodarone (M5) diffusion extracellular to periplasm | Deaminated Amiodarone (M5) [extracellular space] <=> Deaminated Amiodarone (M5) [periplasm] | several | - | - | -
2-deoxyadenosine diffusion extracellular to periplasm | 2-deoxyadenosine [extracellular space] <=> 2-deoxyadenosine [periplasm] | several | - | - | -
deoxyadenosine transport in via proton symport reversible, periplasmatic | 2-deoxyadenosine [periplasm] + H+ [periplasm] <=> 2-deoxyadenosine [cytosol] + H+ [cytosol] | several | - | - | -
Diclofenac Acyl Glucuronide diffusion extracellular to periplasm | Diclofenac Acyl Glucuronide [extracellular space] <=> Diclofenac Acyl Glucuronide [periplasm] | several | - | - | -
Glucuronate transport in via proton symport Diclofenac Acyl Glucuronide, periplasmatic | Diclofenac Acyl Glucuronide [periplasm] + H+ [periplasm] => Diclofenac Acyl Glucuronide [cytosol] + H+ [cytosol] | several | - | - | -
beta-glucuronidase reaction product export Diclofenac, periplasmatic | Diclofenac [cytosol] => Diclofenac [periplasm] | several | - | - | -
Diclofenac diffusion extracellular to periplasm | Diclofenac [extracellular space] <=> Diclofenac [periplasm] | several | - | - | -
Deoxycytidine diffusion extracellular to periplasm | Deoxycytidine [extracellular space] <=> Deoxycytidine [periplasm] | several | - | - | -
deoxycytidine transport in via proton symport reversible, periplasmatic | Deoxycytidine [periplasm] + H+ [periplasm] <=> Deoxycytidine [cytosol] + H+ [cytosol] | several | - | - | -
laurate diffusion extracellular to periplasm | laurate [extracellular space] <=> laurate [periplasm] | several | - | - | -
Fatty acid (dodecanoate) transport via facilitated irreversible diffusion, periplasmatic | laurate [periplasm] <=> laurate [cytosol] | several | - | - | -
Di-N-Desethylamiodarone Glucuronide Conjugate (DDEA_Glc)  diffusion extracellular to periplasm | Di-N-Desethylamiodarone Glucuronide Conjugate (DDEA_Glc) [extracellular space] <=> Di-N-Desethylamiodarone Glucuronide Conjugate (DDEA_Glc) [periplasm] | several | - | - | -
Glucuronate transport in via proton symport Di-N-Desethylamiodarone Glucuronide Conjugate (DDEA_Glc), periplasmatic | Di-N-Desethylamiodarone Glucuronide Conjugate (DDEA_Glc) [periplasm] + H+ [periplasm] => Di-N-Desethylamiodarone Glucuronide Conjugate (DDEA_Glc) [cytosol] + H+ [cytosol] | several | - | - | -
beta-glucuronidase reaction product export Di-N-Desethylamiodarone (DDEA), periplasmatic | Di-N-Desethylamiodarone (DDEA) [cytosol] => Di-N-Desethylamiodarone (DDEA) [periplasm] | several | - | - | -
Di-N-Desethylamiodarone (DDEA)  diffusion extracellular to periplasm | Di-N-Desethylamiodarone (DDEA) [extracellular space] <=> Di-N-Desethylamiodarone (DDEA) [periplasm] | several | - | - | -
Desmethylastemozole Glucuronide diffusion extracellular to periplasm | Desmethylastemozole Glucuronide [extracellular space] <=> Desmethylastemozole Glucuronide [periplasm] | several | - | - | -
Glucuronate transport in via proton symport Desmethylastemozole Glucuronide, periplasmatic | Desmethylastemozole Glucuronide [periplasm] + H+ [periplasm] => Desmethylastemozole Glucuronide [cytosol] + H+ [cytosol] | several | - | - | -
beta-glucuronidase reaction product export Desmethylastemizole, periplasmatic | Desmethylastemizole [cytosol] => Desmethylastemizole [periplasm] | several | - | - | -
Desmethylastemizole diffusion extracellular to periplasm | Desmethylastemizole [extracellular space] <=> Desmethylastemizole [periplasm] | several | - | - | -
Gemcitabine diffusion extracellular to periplasm | Gemcitabine [extracellular space] <=> Gemcitabine [periplasm] | several | - | - | -
Cytidine Deaminase (Gemcitabine), periplasmatic | Gemcitabine + H2O + H+ => 2,2-Difluorodeoxyuridine + Ammonium | periplasm | - | - | -
2,2-Difluorodeoxyuridine diffusion extracellular to periplasm | 2,2-Difluorodeoxyuridine [extracellular space] <=> 2,2-Difluorodeoxyuridine [periplasm] | several | - | - | -
Deoxyguanosine diffusion extracellular to periplasm | Deoxyguanosine [extracellular space] <=> Deoxyguanosine [periplasm] | several | - | - | -
deoxyguanosine transport in via proton symport, periplasmatic | Deoxyguanosine [periplasm] + H+ [periplasm] => Deoxyguanosine [cytosol] + H+ [cytosol] | several | - | - | -
5,6-Dihydro-5-fluorouracil diffusion extracellular to periplasm | 5,6-Dihydro-5-fluorouracil [extracellular space] <=> 5,6-Dihydro-5-fluorouracil [periplasm] | several | - | - | -
5,6-Dihydro 5-Fluoro Uracil Transport via Faciliated Diffusion, periplasmatic | 5,6-Dihydro-5-fluorouracil [periplasm] <=> 5,6-Dihydro-5-fluorouracil [cytosol] | several | - | - | -
2,3-dihydroxicinnamic acid diffusion extracellular to periplasm | 2,3-dihydroxicinnamic acid [extracellular space] <=> 2,3-dihydroxicinnamic acid [periplasm] | several | - | - | -
2,3-dihydroxicinnamic acid transport in via proton symport reversible, periplasmatic | 2,3-dihydroxicinnamic acid [periplasm] + H+ [periplasm] <=> 2,3-dihydroxicinnamic acid [cytosol] + H+ [cytosol] | several | - | - | -
3-(2,3-Dihydroxyphenyl)propanoate diffusion extracellular to periplasm | 3-(2,3-Dihydroxyphenyl)propanoate [extracellular space] <=> 3-(2,3-Dihydroxyphenyl)propanoate [periplasm] | several | - | - | -
3-(2,3-Dihydroxyphenyl)propanoate transport in via proton symport reversible, periplasmatic | 3-(2,3-Dihydroxyphenyl)propanoate [periplasm] + H+ [periplasm] <=> 3-(2,3-Dihydroxyphenyl)propanoate [cytosol] + H+ [cytosol] | several | - | - | -
Digoxin 16-Glucuronide diffusion extracellular to periplasm | Digoxin 16-Glucuronide [extracellular space] <=> Digoxin 16-Glucuronide [periplasm] | several | - | - | -
Glucuronate transport in via proton symport Digoxin 16-Glucuronide, periplasmatic | Digoxin 16-Glucuronide [periplasm] + H+ [periplasm] => Digoxin 16-Glucuronide [cytosol] + H+ [cytosol] | several | - | - | -
beta-glucuronidase reaction product export Digoxin, periplasmatic | Digoxin [cytosol] => Digoxin [periplasm] | several | - | - | -
Digoxin diffusion extracellular to periplasm | Digoxin [extracellular space] <=> Digoxin [periplasm] | several | - | - | -
Deoxyinosine diffusion extracellular to periplasm | Deoxyinosine [extracellular space] <=> Deoxyinosine [periplasm] | several | - | - | -
deoxyinosine transport in via proton symport, periplasmatic | Deoxyinosine [periplasm] + H+ [periplasm] => Deoxyinosine [cytosol] + H+ [cytosol] | several | - | - | -
Deleobuvir Glucuronide diffusion extracellular to periplasm | Deleobuvir Glucuronide [extracellular space] <=> Deleobuvir Glucuronide [periplasm] | several | - | - | -
Glucuronate transport in via proton symport Deleobuvir Glucuronide, periplasmatic | Deleobuvir Glucuronide [periplasm] + H+ [periplasm] => Deleobuvir Glucuronide [cytosol] + H+ [cytosol] | several | - | - | -
beta-glucuronidase reaction product export Deleobuvir, periplasmatic | Deleobuvir [cytosol] => Deleobuvir [periplasm] | several | - | - | -
Deleobuvir diffusion extracellular to periplasm | Deleobuvir [extracellular space] <=> Deleobuvir [periplasm] | several | - | - | -
Dimethylamine diffusion extracellular to periplasm | Dimethylamine [extracellular space] <=> Dimethylamine [periplasm] | several | - | - | -
Dimethylamine transport via proton symport, reversible, periplasmatic | Dimethylamine [periplasm] + H+ [periplasm] <=> Dimethylamine [cytosol] + H+ [cytosol] | several | - | - | -
Dimethyl sulfoxide diffusion extracellular to periplasm | Dimethyl sulfoxide [extracellular space] <=> Dimethyl sulfoxide [periplasm] | several | - | - | -
Dimethyl sulfide diffusion extracellular to periplasm | Dimethyl sulfide [extracellular space] <=> Dimethyl sulfide [periplasm] | several | - | - | -
beta-glucuronidase reaction product export 5-O-Desmethyl Donepezil, periplasmatic | 5-O-Desmethyl Donepezil [cytosol] => 5-O-Desmethyl Donepezil [periplasm] | several | - | - | -
5-O-Desmethyl Donepezil diffusion extracellular to periplasm | 5-O-Desmethyl Donepezil [extracellular space] <=> 5-O-Desmethyl Donepezil [periplasm] | several | - | - | -
beta-glucuronidase reaction product export 6-O-Desmethyldonepezil, periplasmatic | 6-O-Desmethyldonepezil [cytosol] => 6-O-Desmethyldonepezil [periplasm] | several | - | - | -
6-O-Desmethyldonepezil diffusion extracellular to periplasm | 6-O-Desmethyldonepezil [extracellular space] <=> 6-O-Desmethyldonepezil [periplasm] | several | - | - | -
Donepezil Metabolite M11 diffusion extracellular to periplasm | Donepezil Metabolite M11 [extracellular space] <=> Donepezil Metabolite M11 [periplasm] | several | - | - | -
Glucuronate transport in via proton symport Donepezil Metabolite M11, periplasmatic | Donepezil Metabolite M11 [periplasm] + H+ [periplasm] => Donepezil Metabolite M11 [cytosol] + H+ [cytosol] | several | - | - | -
Donepezil Metabolite M12 diffusion extracellular to periplasm | Donepezil Metabolite M12 [extracellular space] <=> Donepezil Metabolite M12 [periplasm] | several | - | - | -
Glucuronate transport in via proton symport Donepezil Metabolite M12, periplasmatic | Donepezil Metabolite M12 [periplasm] + H+ [periplasm] => Donepezil Metabolite M12 [cytosol] + H+ [cytosol] | several | - | - | -
Donepezil Metabolite M13 diffusion extracellular to periplasm | Donepezil Metabolite M13 [extracellular space] <=> Donepezil Metabolite M13 [periplasm] | several | - | - | -
Glucuronate transport in via proton symport Donepezil Metabolite M13, periplasmatic | Donepezil Metabolite M13 [periplasm] + H+ [periplasm] => Donepezil Metabolite M13 [cytosol] + H+ [cytosol] | several | - | - | -
Donepezil Metabolite M14 diffusion extracellular to periplasm | Donepezil Metabolite M14 [extracellular space] <=> Donepezil Metabolite M14 [periplasm] | several | - | - | -
Glucuronate transport in via proton symport Donepezil Metabolite M14, periplasmatic | Donepezil Metabolite M14 [periplasm] + H+ [periplasm] => Donepezil Metabolite M14 [cytosol] + H+ [cytosol] | several | - | - | -
beta-glucuronidase reaction product export Donepezil Metabolite M9, periplasmatic | Donepezil Metabolite M9 [cytosol] => Donepezil Metabolite M9 [periplasm] | several | - | - | -
Donepezil Metabolite M9 diffusion extracellular to periplasm | Donepezil Metabolite M9 [extracellular space] <=> Donepezil Metabolite M9 [periplasm] | several | - | - | -
Etravarine Dihydroxylated Glucuronide diffusion extracellular to periplasm | Etravarine Dihydroxylated Glucuronide [extracellular space] <=> Etravarine Dihydroxylated Glucuronide [periplasm] | several | - | - | -
Glucuronate transport in via proton symport Etravarine Dihydroxylated Glucuronide, periplasmatic | Etravarine Dihydroxylated Glucuronide [periplasm] + H+ [periplasm] => Etravarine Dihydroxylated Glucuronide [cytosol] + H+ [cytosol] | several | - | - | -
beta-glucuronidase reaction product export Etravarine Dihydroxylated (M4  M5  M6), periplasmatic | Etravarine Dihydroxylated (M4, M5, M6) [cytosol] => Etravarine Dihydroxylated (M4, M5, M6) [periplasm] | several | - | - | -
Etravarine Dihydroxylated (M4, M5, M6) diffusion extracellular to periplasm | Etravarine Dihydroxylated (M4, M5, M6) [extracellular space] <=> Etravarine Dihydroxylated (M4, M5, M6) [periplasm] | several | - | - | -
Dihydroxyvoriconazole Glucuronide diffusion extracellular to periplasm | Dihydroxyvoriconazole Glucuronide [extracellular space] <=> Dihydroxyvoriconazole Glucuronide [periplasm] | several | - | - | -
Glucuronate transport in via proton symport Dihydroxyvoriconazole Glucuronide, periplasmatic | Dihydroxyvoriconazole Glucuronide [periplasm] + H+ [periplasm] => Dihydroxyvoriconazole Glucuronide [cytosol] + H+ [cytosol] | several | - | - | -
beta-glucuronidase reaction product export Dihydroxyvoriconazole, periplasmatic | Dihydroxyvoriconazole [cytosol] => Dihydroxyvoriconazole [periplasm] | several | - | - | -
Dihydroxyvoriconazole diffusion extracellular to periplasm | Dihydroxyvoriconazole [extracellular space] <=> Dihydroxyvoriconazole [periplasm] | several | - | - | -
2-deoxy-D-ribose diffusion extracellular to periplasm | 2-deoxy-D-ribose [extracellular space] <=> 2-deoxy-D-ribose [periplasm] | several | - | - | -
Deoxyribose transport via ABC system, periplasmatic | ATP [cytosol] + 2-deoxy-D-ribose [periplasm] + H2O [cytosol] => ADP [cytosol] + 2-deoxy-D-ribose [cytosol] + H+ [cytosol] + phosphate [cytosol] | several | - | - | -
Deoxyuridine diffusion extracellular to periplasm | Deoxyuridine [extracellular space] <=> Deoxyuridine [periplasm] | several | - | - | -
deoxyuridine transport in via proton symport, periplasmatic | Deoxyuridine [periplasm] + H+ [periplasm] => Deoxyuridine [cytosol] + H+ [cytosol] | several | - | - | -
Dextrorphan O-Glucuronide diffusion extracellular to periplasm | Dextrorphan O-Glucuronide [extracellular space] <=> Dextrorphan O-Glucuronide [periplasm] | several | - | - | -
Glucuronate transport in via proton symport Dextrorphan O-Glucuronide, periplasmatic | Dextrorphan O-Glucuronide [periplasm] + H+ [periplasm] => Dextrorphan O-Glucuronide [cytosol] + H+ [cytosol] | several | - | - | -
beta-glucuronidase reaction product export Dextrorphan, periplasmatic | Dextrorphan [cytosol] => Dextrorphan [periplasm] | several | - | - | -
Dextrorphan diffusion extracellular to periplasm | Dextrorphan [extracellular space] <=> Dextrorphan [periplasm] | several | - | - | -
Efavirenz Glucuronide diffusion extracellular to periplasm | Efavirenz Glucuronide [extracellular space] <=> Efavirenz Glucuronide [periplasm] | several | - | - | -
Glucuronate transport in via proton symport Efavirenz Glucuronide, periplasmatic | Efavirenz Glucuronide [periplasm] + H+ [periplasm] => Efavirenz Glucuronide [cytosol] + H+ [cytosol] | several | - | - | -
beta-glucuronidase reaction product export Efavirenz, periplasmatic | Efavirenz [cytosol] => Efavirenz [periplasm] | several | - | - | -
Efavirenz diffusion extracellular to periplasm | Efavirenz [extracellular space] <=> Efavirenz [periplasm] | several | - | - | -
Eltrombopag Glucuronide (M2) diffusion extracellular to periplasm | Eltrombopag Glucuronide (M2) [extracellular space] <=> Eltrombopag Glucuronide (M2) [periplasm] | several | - | - | -
Glucuronate transport in via proton symport Eltrombopag Glucuronide (M2), periplasmatic | Eltrombopag Glucuronide (M2) [periplasm] + H+ [periplasm] => Eltrombopag Glucuronide (M2) [cytosol] + H+ [cytosol] | several | - | - | -
Eltrombopag M3 (Glucuronide Conjugate) diffusion extracellular to periplasm | Eltrombopag M3 (Glucuronide Conjugate) [extracellular space] <=> Eltrombopag M3 (Glucuronide Conjugate) [periplasm] | several | - | - | -
Glucuronate transport in via proton symport Eltrombopag M3 (Glucuronide Conjugate), periplasmatic | Eltrombopag M3 (Glucuronide Conjugate) [periplasm] + H+ [periplasm] => Eltrombopag M3 (Glucuronide Conjugate) [cytosol] + H+ [cytosol] | several | - | - | -
Eltrombopag M4 (Glucuronide Conjugate) diffusion extracellular to periplasm | Eltrombopag M4 (Glucuronide Conjugate) [extracellular space] <=> Eltrombopag M4 (Glucuronide Conjugate) [periplasm] | several | - | - | -
Glucuronate transport in via proton symport Eltrombopag M4 (Glucuronide Conjugate), periplasmatic | Eltrombopag M4 (Glucuronide Conjugate) [periplasm] + H+ [periplasm] => Eltrombopag M4 (Glucuronide Conjugate) [cytosol] + H+ [cytosol] | several | - | - | -
beta-glucuronidase reaction product export Eltrombopag, periplasmatic | Eltrombopag [cytosol] => Eltrombopag [periplasm] | several | - | - | -
Eltrombopag diffusion extracellular to periplasm | Eltrombopag [extracellular space] <=> Eltrombopag [periplasm] | several | - | - | -
17beta-estradiol 3-glucosiduronic acid diffusion extracellular to periplasm | 17beta-estradiol 3-glucosiduronic acid [extracellular space] <=> 17beta-estradiol 3-glucosiduronic acid [periplasm] | several | - | - | -
Glucuronate transport in via proton symport estradiol-17-glucuronide, periplasmatic | 17beta-estradiol 3-glucosiduronic acid [periplasm] + H+ [periplasm] => 17beta-estradiol 3-glucosiduronic acid [cytosol] + H+ [cytosol] | several | - | - | -
beta-glucuronidase reaction product export estradiol, periplasmatic | Estradiol c [cytosol] => Estradiol c [periplasm] | several | - | - | -
estradiol diffusion extracellular to periplasm | Estradiol c [extracellular space] <=> Estradiol c [periplasm] | several | - | - | -
16-Glucuronide-estriol diffusion extracellular to periplasm | 16-Glucuronide-estriol [extracellular space] <=> 16-Glucuronide-estriol [periplasm] | several | - | - | -
Glucuronate transport in via proton symport estriol-16-glucuronide, periplasmatic | 16-Glucuronide-estriol [periplasm] + H+ [periplasm] => 16-Glucuronide-estriol [cytosol] + H+ [cytosol] | several | - | - | -
beta-glucuronidase reaction product export estriol, periplasmatic | Estriol c [cytosol] => Estriol c [periplasm] | several | - | - | -
estriol diffusion extracellular to periplasm | Estriol c [extracellular space] <=> Estriol c [periplasm] | several | - | - | -
estrone 3-glucosiduronic acid diffusion extracellular to periplasm | estrone 3-glucosiduronic acid [extracellular space] <=> estrone 3-glucosiduronic acid [periplasm] | several | - | - | -
Glucuronate transport in via proton symport Estrone-3-glucuronide, periplasmatic | estrone 3-glucosiduronic acid [periplasm] + H+ [periplasm] => estrone 3-glucosiduronic acid [cytosol] + H+ [cytosol] | several | - | - | -
estrone diffusion extracellular to periplasm | Estrone cytosol [extracellular space] <=> Estrone cytosol [periplasm] | several | - | - | -
beta-glucuronidase reaction product export estrone, periplasmatic | Estrone cytosol [cytosol] => Estrone cytosol [periplasm] | several | - | - | -
etha[c] diffusion extracellular to periplasm | Ethanolamine [extracellular space] <=> Ethanolamine [periplasm] | several | - | - | -
Ethanolamine transport in via proton symport, periplasmatic | Ethanolamine [periplasm] + H+ [periplasm] => Ethanolamine [cytosol] + H+ [cytosol] | several | - | - | -
ethanesulfonate diffusion extracellular to periplasm | ethanesulfonate [extracellular space] <=> ethanesulfonate [periplasm] | several | - | - | -
ethanesulfonate transport via ABC system, periplasmatic | ATP [cytosol] + ethanesulfonate [periplasm] + H2O [cytosol] => ADP [cytosol] + ethanesulfonate [cytosol] + H+ [cytosol] + phosphate [cytosol] | several | - | - | -
ethanol diffusion extracellular to periplasm | Ethanol [extracellular space] <=> Ethanol [periplasm] | several | - | - | -
ethanol reversible transport via proton symport, periplasmatic | Ethanol [periplasm] + H+ [periplasm] <=> Ethanol [cytosol] + H+ [cytosol] | several | - | - | -
Ezetimibe Glucuronide diffusion extracellular to periplasm | Ezetimibe Glucuronide [extracellular space] <=> Ezetimibe Glucuronide [periplasm] | several | - | - | -
Glucuronate transport in via proton symport Ezetimibe Glucuronide, periplasmatic | Ezetimibe Glucuronide [periplasm] + H+ [periplasm] => Ezetimibe Glucuronide [cytosol] + H+ [cytosol] | several | - | - | -
beta-glucuronidase reaction product export Ezetimibe, periplasmatic | Ezetimibe [cytosol] => Ezetimibe [periplasm] | several | - | - | -
Ezetimibe diffusion extracellular to periplasm | Ezetimibe [extracellular space] <=> Ezetimibe [periplasm] | several | - | - | -
5-Fluorocytosine diffusion extracellular to periplasm | 5-Fluorocytosine [extracellular space] <=> 5-Fluorocytosine [periplasm] | several | - | - | -
5-fluorocytosine transport via Faciliated Diffusion, periplasmatic | 5-Fluorocytosine [periplasm] <=> 5-Fluorocytosine [cytosol] | several | - | - | -
Fe2+ diffusion extracellular to periplasm | Fe2+ [extracellular space] <=> Fe2+ [periplasm] | several | - | - | -
iron (II) transport via ABC system, periplasmatic | ATP [cytosol] + Fe2+ [periplasm] + H2O [cytosol] => ADP [cytosol] + Fe2+ [cytosol] + H+ [cytosol] + phosphate [cytosol] | several | - | - | -
Fe3+ diffusion extracellular to periplasm | Fe3+ [extracellular space] <=> Fe3+ [periplasm] | several | - | - | -
iron (III) transport via ABC system, periplasmatic | ATP [cytosol] + Fe3+ [periplasm] + H2O [cytosol] => ADP [cytosol] + Fe3+ [cytosol] + H+ [cytosol] + phosphate [cytosol] | several | 3.6.3.30 | - | -
iron III transport, periplasmatic | Fe3+ [periplasm] => Fe3+ [cytosol] | several | - | - | -
Ferrichrome diffusion extracellular to periplasm | Ferrichrome [extracellular space] <=> Ferrichrome [periplasm] | several | - | - | -
Ferrichrome transport via ABC module, periplasmatic | ATP [cytosol] + Ferrichrome [periplasm] + H2O [cytosol] => ADP [cytosol] + Ferrichrome [cytosol] + H+ [cytosol] + phosphate [cytosol] | several | 3.6.3.34 | - | -
Formate diffusion extracellular to periplasm | Formate [extracellular space] <=> Formate [periplasm] | several | - | - | -
formate transport in via proton symport, periplasmatic | Formate [periplasm] + H+ [periplasm] <=> Formate [cytosol] + H+ [cytosol] | several | - | - | -
D-Fructose diffusion extracellular to periplasm | D-Fructose [extracellular space] <=> D-Fructose [periplasm] | several | - | - | -
D-fructose transport via PEP:Pyr PTS, periplasmatic | D-Fructose [periplasm] + Phosphoenolpyruvate [cytosol] => D-Fructose 1-phosphate [cytosol] + Pyruvate [cytosol] | several | - | - | -
L-Fucose 1-phosphate diffusion extracellular to periplasm | L-Fucose 1-phosphate [extracellular space] <=> L-Fucose 1-phosphate [periplasm] | several | - | - | -
Fucose 1-phosphate transport via phosphate antiport, periplasmatic | L-Fucose 1-phosphate [periplasm] + 2 phosphate [cytosol] <=> L-Fucose 1-phosphate [cytosol] + 2 phosphate [periplasm] | several | - | - | -
Fumarate diffusion extracellular to periplasm | Fumarate [extracellular space] <=> Fumarate [periplasm] | several | - | - | -
Fumarate transport via proton symport (2 H), periplasmatic | Fumarate [periplasm] + 2 H+ [periplasm] => Fumarate [cytosol] + 2 H+ [cytosol] | several | - | - | -
Fumarate transport via diffusion, periplasmatic | Fumarate [cytosol] <=> Fumarate [periplasm] | several | - | - | -
fluvstatin-glucuronide diffusion extracellular to periplasm | fluvstatin-glucuronide [extracellular space] <=> fluvstatin-glucuronide [periplasm] | several | - | - | -
Glucuronate transport in via proton symport fluvstatin-glucuronide, periplasmatic | fluvstatin-glucuronide [periplasm] + H+ [periplasm] => fluvstatin-glucuronide [cytosol] + H+ [cytosol] | several | - | - | -
des-isopropyl-dihydro-fluvastatin-tetranor-glucuronide diffusion extracellular to periplasm | des-isopropyl-dihydro-fluvastatin-tetranor-glucuronide [extracellular space] <=> des-isopropyl-dihydro-fluvastatin-tetranor-glucuronide [periplasm] | several | - | - | -
Glucuronate transport in via proton symport des-isopropyl-dihydro-fluvastatin-tetranor-glucuronide, periplasmatic | des-isopropyl-dihydro-fluvastatin-tetranor-glucuronide [periplasm] + H+ [periplasm] => des-isopropyl-dihydro-fluvastatin-tetranor-glucuronide [cytosol] + H+ [cytosol] | several | - | - | -
beta-glucuronidase reaction product export des-isopropyl-dihydro-fluvastatin-tetranor, periplasmatic | des-isopropyl-dihydro-fluvastatin-tetranor [cytosol] => des-isopropyl-dihydro-fluvastatin-tetranor [periplasm] | several | - | - | -
des-isopropyl-dihydro-fluvastatin-tetranor diffusion extracellular to periplasm | des-isopropyl-dihydro-fluvastatin-tetranor [extracellular space] <=> des-isopropyl-dihydro-fluvastatin-tetranor [periplasm] | several | - | - | -
beta-glucuronidase reaction product export fluvastatin, periplasmatic | fluvastatin [cytosol] => fluvastatin [periplasm] | several | - | - | -
fluvastatin diffusion extracellular to periplasm | fluvastatin [extracellular space] <=> fluvastatin [periplasm] | several | - | - | -
D-Glucose 6-phosphate diffusion extracellular to periplasm | D-Glucose 6-phosphate [extracellular space] <=> D-Glucose 6-phosphate [periplasm] | several | - | - | -
Glucose-6-phosphate transport via phosphate antiport, periplasmatic | D-Glucose 6-phosphate [periplasm] + 2 phosphate [cytosol] => D-Glucose 6-phosphate [cytosol] + 2 phosphate [periplasm] | several | - | - | -
D-Galactonate diffusion extracellular to periplasm | D-Galactonate [extracellular space] <=> D-Galactonate [periplasm] | several | - | - | -
D-galactonate transport via proton symport, reversible, periplasmatic | D-Galactonate [periplasm] + H+ [periplasm] <=> D-Galactonate [cytosol] + H+ [cytosol] | several | - | - | -
D-Galactarate diffusion extracellular to periplasm | D-Galactarate [extracellular space] <=> D-Galactarate [periplasm] | several | - | - | -
galactarate transport in via proton symport, periplasmatic | D-Galactarate [periplasm] + H+ [periplasm] <=> D-Galactarate [cytosol] + H+ [cytosol] | several | - | - | -
galactitol diffusion extracellular to periplasm | galactitol [extracellular space] <=> galactitol [periplasm] | several | - | - | -
Galactitol transport via PEP:Pyr PTS, periplasmatic | galactitol [periplasm] + Phosphoenolpyruvate [cytosol] => Galactitol 1-phosphate [cytosol] + Pyruvate [cytosol] | several | - | - | -
galacturonate transport in via proton symport, periplasmatic | D-Galacturonate [cytosol] + H+ [cytosol] <=> D-Galacturonate [periplasm] + H+ [periplasm] | several | - | - | -
D-Galacturonate diffusion extracellular to periplasm | D-Galacturonate [extracellular space] <=> D-Galacturonate [periplasm] | several | - | - | -
D-Galactose diffusion extracellular to periplasm | D-Galactose [extracellular space] <=> D-Galactose [periplasm] | several | - | - | -
D-galactose transport via ABC system, periplasmatic | ATP [cytosol] + D-Galactose [periplasm] + H2O [cytosol] => ADP [cytosol] + D-Galactose [cytosol] + H+ [cytosol] + phosphate [cytosol] | several | 3.6.3.17 | - | -
Galactose Transport (Uniport), periplasmatic | D-Galactose [periplasm] <=> D-Galactose [cytosol] | several | - | - | -
D-Galactose Transport via Proton Symport, periplasmatic | D-Galactose [periplasm] + 2 H+ [periplasm] => D-Galactose [cytosol] + 2 H+ [cytosol] | several | - | - | -
D-Glucosamine diffusion extracellular to periplasm | D-Glucosamine [extracellular space] <=> D-Glucosamine [periplasm] | several | - | - | -
D-glucosamine transport via PEP:Pyr PTS, periplasmatic | D-Glucosamine [periplasm] + Phosphoenolpyruvate [cytosol] => D-Glucosamine 6-phosphate [cytosol] + Pyruvate [cytosol] | several | - | - | -
gamma-butyrobetaine transport, periplasmatic | gamma-butyrobetaine [cytosol] => gamma-butyrobetaine [periplasm] | several | - | - | -
glycolaldehyde diffusion extracellular to periplasm | glycolaldehyde [extracellular space] <=> glycolaldehyde [periplasm] | several | - | - | -
Glycoaldehydye reversible transport, periplasmatic | glycolaldehyde [periplasm] <=> glycolaldehyde [cytosol] | several | - | - | -
glucuronide-conjugate of 3-methoxy-acetaminophen diffusion extracellular to periplasm | glucuronide-conjugate of 3-methoxy-acetaminophen [extracellular space] <=> glucuronide-conjugate of 3-methoxy-acetaminophen [periplasm] | several | - | - | -
Glucuronate transport in via proton symport glucuronide-conjugate of 3-methoxy-acetaminophen, periplasmatic | glucuronide-conjugate of 3-methoxy-acetaminophen [periplasm] + H+ [periplasm] => glucuronide-conjugate of 3-methoxy-acetaminophen [cytosol] + H+ [cytosol] | several | - | - | -
D-gluconate diffusion extracellular to periplasm | D-gluconate [extracellular space] <=> D-gluconate [periplasm] | several | - | - | -
D-gluconate transport via proton symport, reversible, periplasmatic | D-gluconate [periplasm] + H+ [periplasm] <=> D-gluconate [cytosol] + H+ [cytosol] | several | - | - | -
D-glucarate(2-) diffusion extracellular to periplasm | D-glucarate(2-) [extracellular space] <=> D-glucarate(2-) [periplasm] | several | - | - | -
glucarate transport in via proton symport, periplasmatic | D-glucarate(2-) [periplasm] + H+ [periplasm] <=> D-glucarate(2-) [cytosol] + H+ [cytosol] | several | - | - | -
D-glucuronate diffusion extracellular to periplasm | D-glucuronate [extracellular space] <=> D-glucuronate [periplasm] | several | - | - | -
glucuronate transport in via proton symport, periplasmatic | D-glucuronate [periplasm] + H+ [periplasm] <=> D-glucuronate [cytosol] + H+ [cytosol] | several | - | - | -
D-glucose diffusion extracellular to periplasm | D-glucose [extracellular space] <=> D-glucose [periplasm] | several | - | - | -
D-glucose transport via ABC system, periplasmatic | ATP [cytosol] + D-glucose [periplasm] + H2O [cytosol] => ADP [cytosol] + D-glucose [cytosol] + H+ [cytosol] + phosphate [cytosol] | several | 3.6.3.17 | - | -
D-glucose transport via PEP:Pyr PTS, periplasmatic | D-glucose [periplasm] + Phosphoenolpyruvate [cytosol] => D-Glucose 6-phosphate [cytosol] + Pyruvate [cytosol] | several | - | - | -
L-glutamine diffusion extracellular to periplasm | L-glutamine [extracellular space] <=> L-glutamine [periplasm] | several | - | - | -
L-glutamine transport via ABC system, periplasmatic | ATP [cytosol] + L-glutamine [periplasm] + H2O [cytosol] => ADP [cytosol] + L-glutamine [cytosol] + H+ [cytosol] + phosphate [cytosol] | several | 3.6.3.21 | - | -
Galantamine Glucuronide diffusion extracellular to periplasm | Galantamine Glucuronide [extracellular space] <=> Galantamine Glucuronide [periplasm] | several | - | - | -
Glucuronate transport in via proton symport Galantamine Glucuronide, periplasmatic | Galantamine Glucuronide [periplasm] + H+ [periplasm] => Galantamine Glucuronide [cytosol] + H+ [cytosol] | several | - | - | -
beta-glucuronidase reaction product export Galantamine, periplasmatic | Galantamine [cytosol] => Galantamine [periplasm] | several | - | - | -
Galantamine diffusion extracellular to periplasm | Galantamine [extracellular space] <=> Galantamine [periplasm] | several | - | - | -